AGORA2 Dietzia cinnamea NBRC 102147: genome-scale metabolic model of Dietzia cinnamea NBRC 102147 (version 2.01)
AGORA2 reconstructs the metabolism of human-associated microbes: drafts from KBase/ModelSEED refined with the DEMETER pipeline (Heinken et al. 2023, PMID 36658342).

The model has 1107 reactions, 1022 metabolites and 752 genes. Metabolites by compartment: cytosol 936, extracellular space 86.

Subsystems (reactions, genes):
- Glycerophospholipid metabolism: 128, 13
- Fatty acid synthesis: 123, 51
- Transport, extracellular: 96, 59
- Exchange/demand reaction: 95, 100
- Cell wall biosynthesis: 54, 18
- Nucleotide interconversion: 47, 27
- Valine, leucine, and isoleucine metabolism: 36, 57
- Glycolysis/gluconeogenesis: 28, 41
- Vitamin B12 metabolism: 26, 15
- Citric acid cycle: 22, 19
- Folate metabolism: 20, 16
- Ubiquinone and other terpenoid-quinone biosynthesis: 19, 6
- Peptide metabolism: 18, 6
- Terpenoid backbone biosynthesis: 18, 9
- Methionine and cysteine metabolism: 15, 15
- Glycine, serine, alanine, and threonine metabolism: 15, 20
- Reactions with no subsystem: 15, 28
- Pentose phosphate pathway: 15, 13
- Purine catabolism: 14, 14
- NAD metabolism: 14, 12
- Pyruvate metabolism: 13, 28
- Arginine and proline metabolism: 12, 18
- Purine synthesis: 12, 13
- Vitamin B2 metabolism: 12, 10
- Phenylalanine metabolism: 12, 13
- Starch and sucrose metabolism: 11, 7
- Histidine metabolism: 11, 22
- Pyrimidine catabolism: 11, 5
- CoA synthesis: 10, 10
- Thiamine metabolism: 10, 12
- Heme synthesis: 10, 10
- Tryptophan metabolism: 9, 14
- Fatty acid oxidation: 9, 11
- Pyrimidine synthesis: 9, 14
- Glyoxylate and dicarboxylate metabolism: 9, 18
- Aminosugar metabolism: 8, 8
- Butanoate metabolism: 7, 21
- Vitamin B6 metabolism: 7, 7
- Alanine and aspartate metabolism: 7, 9
- Glutamate metabolism: 7, 12
- Propanoate metabolism: 6, 26
- Urea cycle: 6, 4
- Tyrosine metabolism: 5, 8
- Glutathione metabolism: 5, 9
- Biotin metabolism: 5, 5
- Nitrogen metabolism: 5, 3
- Lysine metabolism: 5, 4
- Unassigned: 5, 7
- Beta-alanine metabolism: 4, 10
- Nucleotide salvage pathway: 4, 4
- Galactose metabolism: 4, 4
- Sulfur metabolism: 4, 9
- Inositol phosphate metabolism: 4, 2
- Benzoate degradation: 3, 4
- Cholesterol metabolism: 3, 3
- Fructose and mannose metabolism: 3, 5
- Lipopolysaccharide biosynthesis: 3, 4
- ROS detoxification: 3, 6
- Nucleotide sugar metabolism: 2, 2
- tRNA Charging: 2, 2
- Ascorbate and aldarate metabolism: 2, 1
- Others: 2, 2
- Carbon fixation pathways in prokaryotes: 1, 13
- Pentose and glucuronate interconversions: 1, 1
- Tetrahydrobiopterin metabolism: 1, 1
- Miscellaneous: 1, 3
- Squalene and cholesterol synthesis: 1, 1
- Oxidative phosphorylation: 1, 1
- Selenoamino acid metabolism: 1, 1
- Bile acid synthesis: 1, 0